Bifidobacterium longum DJO10A (maitevs/proyecto_redes): NAD Metabolism
Organism: Bifidobacterium longum DJO10A
4 reactions and 7 genes.
The model file names no subsystems; reactions are grouped by the subsystem or pathway that their identifiers have in BiGG, VMH, KEGG or MetaCyc, so a group may be only a fragment of its pathway.

1. NAD(P) transhydrogenase (B-specific)
   Nicotinamide adenine dinucleotide + Nicotinamide adenine dinucleotide phosphate - reduced <=> Nicotinamide adenine dinucleotide - reduced + Nicotinamide adenine dinucleotide phosphate  (cytosol)
   Genes: (6666666.58915.peg.624 or 6666666.58915.peg.623) or 6666666.58915.peg.622

2. L-aspartate oxidase
   L-aspartate + FMN => Reduced FMN + Proton + Iminoaspartate  (cytosol)
   Genes: 6666666.58915.peg.471

3. NAD Synthase (Glutamine-Hydrolysing), EC 6.3.5.1
   ATP-energy + Deamino-NAD+ + L-glutamine + Water => AMP + L-glutamate + Proton + Nicotinamide adenine dinucleotide + Diphosphate  (cytosol)
   Genes: 6666666.58915.peg.731

4. Nicotinate D-Ribonucleotide Phosphohydrolase, EC 3.1.3.-, 3.1.3.5
   Water + Nicotinate-D-ribonucleotide => Nicotinate-D-ribonucleoside + Hydrogenphosphate  (cytosol)
   Genes: 6666666.58915.peg.32 or 6666666.58915.peg.56